Arginine and proline metabolism in an organism or community that the file does not name
Subsystem of model_r1 (LabFisUFV/lista-GEM), a genome-scale metabolic model of an organism or community that the file does not name. It holds 28 reactions and 20 genes.

reaction | equation | compartment | EC | gene rule | PMID
1-pyrroline-5-carboxylate dehydrogenase | 1-pyrroline-5-carboxylate + 2 H2O + NAD ⇌ H+ + L-glutamate + NADH | mitochondrion | 1.2.1.88 | ODQ71890.1 | -
aspartate transaminase | L-glutamate + oxaloacetate → 2-oxoglutarate + L-aspartate | mitochondrion | 2.6.1.1 | ODQ71164.1 or ODQ72051.1 | -
L-erythro-4-hydroxyglutamate:2-oxoglutarate aminotransferase | 2-oxoglutarate + erythro-4-hydroxy-L-glutamic acid → 4-hydroxy-2-oxoglutarate + L-glutamate | mitochondrion | 2.6.1.1 | ODQ71164.1 or ODQ72051.1 | -
adenosylmethionine decarboxylase | H+ + S-adenosyl-L-methionine → carbon dioxide + S-adenosylmethioninamine | cytoplasm | 4.1.1.50 | ODQ75632.1 | -
spermidine synthase | putrescine + S-adenosylmethioninamine → 5'-S-methyl-5'-thioadenosine + H+ + spermidine | cytoplasm | 2.5.1.16 | ODQ73895.1 or ODQ74455.1 or ODQ76371.1 | -
spermine synthase | S-adenosylmethioninamine + spermidine → 5'-S-methyl-5'-thioadenosine + H+ + spermine | cytoplasm | 2.5.1.22 | ODQ73895.1 or ODQ74455.1 or ODQ76371.1 | -
aldehyde dehydrogenase (acetylaldehyde, NAD) | acetaldehyde + H2O + NAD → acetate + 2 H+ + NADH | mitochondrion | 1.2.1.5 | ODQ69191.1 or ODQ69510.1 or ODQ70419.1 or ODQ71777.1 or ODQ72007.1 or ODQ73381.1 or ODQ75322.1 or ODQ69510.1 or ODQ70419.1 or ODQ72007.1 or ODQ73381.1 or ODQ75322.1 or ODQ69191.1 or ODQ69510.1 or ODQ70419.1 or ODQ72007.1 or ODQ73381.1 or ODQ75322.1 or ODQ69191.1 or ODQ69510.1 or ODQ70419.1 or ODQ72007.1 or ODQ73381.1 or ODQ75322.1 | -
aldehyde dehydrogenase (acetylaldehyde, NADP) | acetaldehyde + H2O + NADP(+) → acetate + 2 H+ + NADPH | mitochondrion | 1.2.1.5 | ODQ69191.1 or ODQ69510.1 or ODQ70419.1 or ODQ71777.1 or ODQ72007.1 or ODQ73381.1 or ODQ75322.1 or ODQ69510.1 or ODQ70419.1 or ODQ72007.1 or ODQ73381.1 or ODQ75322.1 or ODQ69191.1 or ODQ69510.1 or ODQ70419.1 or ODQ72007.1 or ODQ73381.1 or ODQ75322.1 or ODQ69191.1 or ODQ69510.1 or ODQ70419.1 or ODQ72007.1 or ODQ73381.1 or ODQ75322.1 | -
aldehyde dehydrogenase (indole-3-acetaldehyde, NAD) | H2O + indol-3-ylacetaldehyde + NAD → 2 H+ + indole-3-acetate + NADH | mitochondrion | 1.2.1.5 | ODQ69191.1 or ODQ69510.1 or ODQ70419.1 or ODQ71777.1 or ODQ72007.1 or ODQ73381.1 or ODQ75322.1 or ODQ69510.1 or ODQ70419.1 or ODQ72007.1 or ODQ73381.1 or ODQ75322.1 or ODQ69191.1 or ODQ69510.1 or ODQ70419.1 or ODQ72007.1 or ODQ73381.1 or ODQ75322.1 or ODQ69191.1 or ODQ69510.1 or ODQ70419.1 or ODQ72007.1 or ODQ73381.1 or ODQ75322.1 | -
aldehyde dehydrogenase (indole-3-acetaldehyde, NADP) | H2O + indol-3-ylacetaldehyde + NADP(+) → 2 H+ + indole-3-acetate + NADPH | mitochondrion | 1.2.1.5 | ODQ69191.1 or ODQ69510.1 or ODQ70419.1 or ODQ71777.1 or ODQ72007.1 or ODQ73381.1 or ODQ75322.1 or ODQ69510.1 or ODQ70419.1 or ODQ72007.1 or ODQ73381.1 or ODQ75322.1 or ODQ69191.1 or ODQ69510.1 or ODQ70419.1 or ODQ72007.1 or ODQ73381.1 or ODQ75322.1 or ODQ69191.1 or ODQ69510.1 or ODQ70419.1 or ODQ72007.1 or ODQ73381.1 or ODQ75322.1 | -
Aminobutyraldehyde dehydrogenase | 4-aminobutanal + H2O + NAD → gamma-aminobutyrate + 2 H+ + NADH | mitochondrion | 1.2.1.5 | ODQ69191.1 or ODQ69510.1 or ODQ70419.1 or ODQ71777.1 or ODQ72007.1 or ODQ73381.1 or ODQ75322.1 or ODQ69510.1 or ODQ70419.1 or ODQ72007.1 or ODQ73381.1 or ODQ75322.1 or ODQ69191.1 or ODQ69510.1 or ODQ70419.1 or ODQ72007.1 or ODQ73381.1 or ODQ75322.1 or ODQ69191.1 or ODQ69510.1 or ODQ70419.1 or ODQ72007.1 or ODQ73381.1 or ODQ75322.1 | -
arginase | H2O + L-arginine → ornithine + urea | cytoplasm | 3.5.3.1 | ODQ70163.1 | -
ornithine decarboxylase | H+ + ornithine → carbon dioxide + putrescine | cytoplasm | 4.1.1.17 | ODQ71217.1 | -
ornithine transaminase | 2-oxoglutarate + ornithine → L-glutamate + L-glutamic 5-semialdehyde | cytoplasm | 2.6.1.13 | ODQ71253.1 | -
aspartate transaminase | 2-oxoglutarate + L-aspartate ⇌ L-glutamate + oxaloacetate | cytoplasm | 2.6.1.1 | ODQ71164.1 or ODQ72051.1 | -
glutamate 5-kinase | ATP + L-glutamate → ADP + L-gamma-glutamyl phosphate | cytoplasm | 2.7.2.11 | ODQ73694.1 | -
glutamate-5-semialdehyde dehydrogenase | H+ + L-gamma-glutamyl phosphate + NADPH → L-glutamic 5-semialdehyde + NADP(+) + phosphate | cytoplasm | 1.2.1.41 | ODQ75834.1 | -
L-Glutamate 5-semialdehyde:NAD+ oxidoreductase | H2O + L-glutamic 5-semialdehyde + NAD ⇌ H+ + L-glutamate + NADH | cytoplasm | 1.5.1.12 | ODQ71890.1 | -
aldehyde dehydrogenase (acetaldehyde, NADP) | acetaldehyde + H2O + NADP(+) → acetate + 2 H+ + NADPH | cytoplasm | 1.2.1.4 | ODQ69510.1 or ODQ70419.1 or ODQ72007.1 or ODQ73381.1 or ODQ75322.1 or ODQ69191.1 or ODQ69510.1 or ODQ70419.1 or ODQ72007.1 or ODQ73381.1 or ODQ75322.1 or ODQ69191.1 or ODQ69510.1 or ODQ70419.1 or ODQ72007.1 or ODQ73381.1 or ODQ75322.1 | -
aldehyde dehydrogenase (indole-3-acetaldehyde, NADP) | H2O + indol-3-ylacetaldehyde + NADP(+) → 2 H+ + indole-3-acetate + NADPH | cytoplasm | 1.2.1.4 | ODQ69510.1 or ODQ70419.1 or ODQ72007.1 or ODQ73381.1 or ODQ75322.1 or ODQ69191.1 or ODQ69510.1 or ODQ70419.1 or ODQ72007.1 or ODQ73381.1 or ODQ75322.1 or ODQ69191.1 or ODQ69510.1 or ODQ70419.1 or ODQ72007.1 or ODQ73381.1 or ODQ75322.1 | -
L-1-pyrroline-3-hydroxy-5-carboxylate dehydrogenase | 1-pyrroline-3-hydroxy-5-carboxylic acid + 2 H2O + NAD ⇌ erythro-4-hydroxy-L-glutamic acid + H+ + NADH | mitochondrion | 1.2.1.88 | ODQ71890.1 | -
L-4-hydroxyglutamate semialdehyde dehydrogenase | H2O + L-4-hydroxyglutamic semialdehyde + NAD ⇌ erythro-4-hydroxy-L-glutamic acid + 2 H+ + NADH | mitochondrion | 1.2.1.88 | ODQ71890.1 | -
L-erythro-4-hydroxyglutamate:2-oxoglutarate aminotransferase | 2-oxoglutarate + erythro-4-hydroxy-L-glutamic acid → 4-hydroxy-2-oxoglutarate + L-glutamate | cytoplasm | 2.6.1.1 | ODQ71164.1 or ODQ72051.1 | -
L-hydroxyproline reductase (NADP) | 1-pyrroline-3-hydroxy-5-carboxylic acid + 2 H+ + NADPH → L-proline + NADP(+) | cytoplasm | 1.5.1.2 | ODQ73825.1 | -
pyrroline-5-carboxylate reductase | 1-pyrroline-5-carboxylate + 2 H+ + NADPH → L-proline + NADP(+) | cytoplasm | 1.5.1.2 | ODQ73825.1 | -
aspartate transaminase | 2-oxoglutarate + L-aspartate ⇌ L-glutamate + oxaloacetate | peroxisome | 2.6.1.1 | ODQ71164.1 or ODQ72051.1 | -
tyrosine transaminase | 3-(4-hydroxyphenyl)pyruvate + L-glutamate → 2-oxoglutarate + L-tyrosine | peroxisome | 2.6.1.1 | ODQ71164.1 or ODQ72051.1 | -
L-erythro-4-hydroxyglutamate:2-oxoglutarate aminotransferase | 2-oxoglutarate + erythro-4-hydroxy-L-glutamic acid → 4-hydroxy-2-oxoglutarate + L-glutamate | peroxisome | 2.6.1.1 | ODQ71164.1 or ODQ72051.1 | -